Clostridium_sp_M62 (aitorres2/Analysis-of-Metabolic-Interactions-in-a-Synthetic-Consortium-Including-Butyrogenic-Gut-Microbes): L-histidine degradation I
Organism: an organism or community that the file does not name
3 reactions and 3 genes.

reaction | equation | compartment | EC | gene rule | PMID
L-histidine ammonia-lyase (urocanate-forming) | L-Histidine => NH3 + Urocanate | cytosol | 4.3.1.3 | contig_36_165259_163748 | -
4,5-Dihydro-4-oxo-5-imidazolepropanoate hydro-lyase | H2O + Urocanate => H+ + 4-Imidazolone-5-propanoate | cytosol | 4.2.1.49 | contig_36_169011_170624 | -
4-imidazolone-5-propanoate amidohydrolase | H2O + H+ + 4-Imidazolone-5-propanoate => N-Formimino-L-glutamate | cytosol | 3.5.2.7 | contig_36_170801_172096 | -

Genes: contig_36_165259_163748, contig_36_170801_172096, contig_36_169011_170624